Cardiolipin Biosynthesis CL(16:1(9Z)/18:2(9Z,12Z)/22:5(4Z,7Z,10Z,13Z,16Z)/16:1(9Z)) (SMP0069209, PW070222)

Organism: Mus musculus
Category: Metabolite Pathway / Metabolic
Propagated by homology from SMP0027760

Description
Cardiolipin (CL) is an important component of the inner mitochondrial membrane where it constitutes about 20% of the total lipid composition. It is essential for the optimal function of numerous enzymes that are involved in mitochondrial energy metabolism (Wikipedia). Cardiolipin biosynthesis occurs mainly in the mitochondria, but there also exists an alternative synthesis route for CDP-diacylglycerol that takes place in the endoplasmic reticulum. This second route may supplement this pathway. All membrane-localized enzymes are coloured dark green in the image. First, dihydroxyacetone phosphate (or glycerone phosphate) from glycolysis is used by the cytosolic enzyme glycerol-3-phosphate dehydrogenase [NAD(+)] to synthesize sn-glycerol 3-phosphate. Second, the mitochondrial outer membrane enzyme glycerol-3-phosphate acyltransferase esterifies an acyl-group to the sn-1 position of sn-glycerol 3-phosphate to form 1-acyl-sn-glycerol 3-phosphate (lysophosphatidic acid or LPA). Third, the enzyme 1-acyl-sn-glycerol-3-phosphate acyltransferase converts LPA into phosphatidic acid (PA or 1,2-diacyl-sn-glycerol 3-phosphate) by esterifying an acyl-group to the sn-2 position of the glycerol backbone. PA is then transferred to the inner mitochondrial membrane to continue cardiolipin synthesis. Fourth, magnesium-dependent phosphatidate cytidylyltransferase catalyzes the conversion of PA into CDP-diacylglycerol. Fifth, CDP-diacylglycerol--glycerol-3-phosphate 3-phosphatidyltransferase synthesizes phosphatidylglycerophosphate (PGP). Sixth, phosphatidylglycerophosphatase and protein-tyrosine phosphatase dephosphorylates PGP to form phosphatidylglycerol (PG). Last, cardiolipin synthase catalyzes the synthesis of cardiolipin by transferring a phosphatidyl group from a second CDP-diacylglycerol to PG. It requires a divalent metal cation cofactor.

Steps
1. NADH + Dihydroxyacetone phosphate + Hydrogen Ion => NAD + Glycerol 3-phosphate; enzyme: Glycerol-3-phosphate dehydrogenase [NAD(+)], cytoplasmic (Gpd1)
2. Palmitoleyl-CoA + Glycerol 3-phosphate => Coenzyme A + LPA(16:1(9Z)/0:0); enzyme: Glycerol-3-phosphate acyltransferase 1, mitochondrial (Gpam)
3. Linoleoyl-CoA + LPA(16:1(9Z)/0:0) => Coenzyme A + PA(16:1(9Z)/18:2(9Z,12Z)); enzyme: 1-acyl-sn-glycerol-3-phosphate acyltransferase epsilon (Agpat5)
4. Transport: PA(16:1(9Z)/18:2(9Z,12Z)) [Mitochondrial Outer Membrane] => PA(16:1(9Z)/18:2(9Z,12Z)) [Mitochondrial Inner Membrane]
5. PA(16:1(9Z)/18:2(9Z,12Z)) + Cytidine triphosphate => Pyrophosphate + CDP-DG(16:1(9Z)/18:2(9Z,12Z)); enzyme: Phosphatidate cytidylyltransferase 2 (Cds2); EC 2.7.7.41
6. CDP-DG(16:1(9Z)/18:2(9Z,12Z)) + Glycerol 3-phosphate => Cytidine monophosphate + PGP(16:1(9Z)/18:2(9Z,12Z)); enzyme: CDP-diacylglycerol--glycerol-3-phosphate 3-phosphatidyltransferase, mitochondrial (Pgs1); EC 2.7.8.5
7. Water + PGP(16:1(9Z)/18:2(9Z,12Z)) => PG(16:1(9Z)/18:2(9Z,12Z)) + Phosphate; enzyme: Phosphatidylglycerophosphatase and protein-tyrosine phosphatase 1 (Ptpmt1)
8. CDP-DG(22:5(4Z,7Z,10Z,13Z,16Z)/16:1(9Z)) + PG(16:1(9Z)/18:2(9Z,12Z)) => CL(16:1(9Z)/18:2(9Z,12Z)/22:5(4Z,7Z,10Z,13Z,16Z)/16:1(9Z)) + Cytidine monophosphate; enzyme: Cardiolipin synthase (CMP-forming) (Crls1)

Linked pathways
Glycolysis via Dihydroxyacetone phosphate

Proteins
Glycerol-3-phosphate acyltransferase 1, mitochondrial (Gpam, Q61586); Phosphatidylglycerophosphatase and protein-tyrosine phosphatase 1 (Ptpmt1, Q66GT5); CDP-diacylglycerol--glycerol-3-phosphate 3-phosphatidyltransferase, mitochondrial (Pgs1, Q8BHF7); Phosphatidate cytidylyltransferase 2 (Cds2, Q99L43); 1-acyl-sn-glycerol-3-phosphate acyltransferase epsilon (Agpat5, Q9D1E8); Cardiolipin synthase (CMP-forming) (Crls1, Q80ZM8); Glycerol-3-phosphate dehydrogenase [NAD(+)], cytoplasmic (Gpd1, P13707)

Metabolites
CDP-DG(16:1(9Z)/18:2(9Z,12Z)); CDP-DG(22:5(4Z,7Z,10Z,13Z,16Z)/16:1(9Z)); CL(16:1(9Z)/18:2(9Z,12Z)/22:5(4Z,7Z,10Z,13Z,16Z)/16:1(9Z)); Coenzyme A; Cytidine monophosphate; Cytidine triphosphate; Dihydroxyacetone phosphate; Glycerol 3-phosphate; Hydrogen Ion; LPA(16:1(9Z)/0:0); Linoleoyl-CoA; NAD; NADH; PA(16:1(9Z)/18:2(9Z,12Z)); PG(16:1(9Z)/18:2(9Z,12Z)); PGP(16:1(9Z)/18:2(9Z,12Z)); Palmitoleyl-CoA; Phosphate; Pyrophosphate; Water

References
PMID 22409430